One subsystem of GCF_964246075.1 (pascalaldo/bigg_models_data), a genome-scale metabolic model of an organism or community that the file does not name: 15 reactions and 26 genes.
The model file names no subsystems; reactions are grouped by the subsystem or pathway that their identifiers have in BiGG, VMH, KEGG or MetaCyc, so a group may be only a fragment of its pathway.

- Acetate + ATP ⇌ Acetyl phosphate + ADP in the cytosol. Acetate kinase (EC 2.7.2.1, 2.7.2.15), encoded by CLOINNGCF_964246075_19600.
- Acetyl-CoA + Phosphate ⇌ Acetyl phosphate + CoA in the cytosol. Phosphotransacetylase (EC 2.3.1.8), encoded by CLOINNGCF_964246075_14235.
- L-Lactaldehyde + NAD+ ⇌ H+ + Methylglyoxal + NADH in the cytosol. Alcohol dehydrogenase (L-lactaldehyde) (EC 1.1.1.21, 1.1.1.6, 1.1.1.78), no gene assigned.
- Reduced glutathione + H+ + Methylglyoxal → S-lactoyl-glutathione in the cytosol. MLG, encoded by CLOINNGCF_964246075_10445 or CLOINNGCF_964246075_12090.
- H2O + S-lactoyl-glutathione → Reduced glutathione + 2 H+ + D-Lactate in the cytosol. SLGH, encoded by CLOINNGCF_964246075_14930.
- D-Lactate + NAD+ ⇌ H+ + NADH + Pyruvate in the cytosol. D-lactate dehydrogenase (EC 1.1.1.28), encoded by CLOINNGCF_964246075_05625 or CLOINNGCF_964246075_12785.
- CoA + Pyruvate → Acetyl-CoA + Formate in the cytosol. Pyruvate formate lyase (EC 2.3.1.54), encoded by CLOINNGCF_964246075_03265 or CLOINNGCF_964246075_15420 or CLOINNGCF_964246075_15425 or (CLOINNGCF_964246075_03270 and CLOINNGCF_964246075_18240) or (CLOINNGCF_964246075_03270 and CLOINNGCF_964246075_18375) or (CLOINNGCF_964246075_08890 and CLOINNGCF_964246075_18370) or (CLOINNGCF_964246075_16280 and CLOINNGCF_964246075_16285).
- Acetaldehyde + CoA + NAD+ ⇌ Acetyl-CoA + H+ + NADH in the cytosol. Acetaldehyde dehydrogenase (acetylating) (EC 1.2.1.10), encoded by CLOINNGCF_964246075_02540 or CLOINNGCF_964246075_13700.
- L-Lactate ⇌ D-Lactate in the cytosol. Lactate racemase (EC 5.1.2.1), encoded by CLOINNGCF_964246075_04040.
- H2O + Methylglyoxal + NAD+ → 2 H+ + NADH + Pyruvate in the cytosol. PANO, encoded by CLOINNGCF_964246075_11505.
- Acetol cytosol + H+ + NADPH → (S)-Propane-1,2-diol + NADP+ in the cytosol. Aldose reductase (acetol), no gene assigned.
- ATP [cytosol] + H2O [cytosol] + Sodium [cytosol] → ADP [cytosol] + H+ [cytosol] + Sodium [extracellular space] + Phosphate [cytosol]. Sodium transport out via ABC system (EC 3.6.3.15, 3.6.3.7), encoded by CLOINNGCF_964246075_15815 or (CLOINNGCF_964246075_18720 and CLOINNGCF_964246075_18725 and CLOINNGCF_964246075_18730).
- H+ + Oxaloacetate → CO2 + Pyruvate in the cytosol. Oxaloacetate decarboxylase (EC 1.1.1.38, 1.1.1.40, 4.1.1.3), encoded by CLOINNGCF_964246075_08550.
- Acetaldehyde + H+ + NADH ⇌ Ethanol + NAD+ in the cytosol. Alcohol dehydrogenase  reverse rxn  acetaldehyde   ethanol (EC 1.1.1.1, 1.1.1.71), encoded by CLOINNGCF_964246075_13700.
- Ethanol + NAD+ ⇌ Acetaldehyde + H+ + NADH in the cytosol. Alcohol dehydrogenase (ethanol) (EC 1.1.1.1, 1.1.1.71), encoded by CLOINNGCF_964246075_02540.

Subsystem: Pyruvate metabolism